One subsystem of AGORA2 Acinetobacter baumannii IS 116, a genome-scale metabolic model of Acinetobacter baumannii IS 116, version 2.01: 24 reactions and 21 genes.

- chorismate + L-glutamine -> 4-amino-4-deoxychorismate + L-glutamate in the cytosol. 4-amino-4-deoxychorismate synthase (EC 2.6.1.85), encoded by 903912.3.2164_21.peg or 903912.3.3026_22.peg.
- 4-amino-4-deoxychorismate -> 4-Aminobenzoate + H+ + Pyruvate in the cytosol. 4-aminobenzoate synthase (EC 4.1.3.38), encoded by 903912.3.181.peg.
- 2-Amino-4-hydroxy-6-hydroxymethyl-7,8-dihydropteridine + 4-Aminobenzoate -> Dihydropteroate + H2O in the cytosol. dihydropteroate synthase (EC 2.5.1.15), encoded by ACINIS116_RS06175.
- ATP + Dihydropteroate + L-glutamate -> ADP + 7,8-Dihydrofolate + H+ + phosphate in the cytosol. dihydrofolate synthase (EC 6.3.2.12), encoded by 903912.3.2569_11_19.peg.
- 7,8-Dihydrofolate + NADP+ <-> Folate + NADPH in the cytosol. dihydrofolate reductase (EC 1.5.1.3), encoded by ACINIS116_RS18640.
- 7,8-Dihydrofolate + H+ + NADPH <-> NADP+ + 5,6,7,8-Tetrahydrofolate in the cytosol. Dihydrofolate Reductase (EC 1.5.1.3), encoded by 903912.3.2858_12.peg.
- ATP + L-glutamate + 5,6,7,8-Tetrahydrofolate -> ADP + H+ + phosphate + Tetrahydrofolyl-[Glu](2) in the cytosol. TetrahydrofolateL-glutamate gamma-ligase (ADP-forming) (EC 6.3.2.17), encoded by 903912.3.2569_11_19.peg.
- 2-Amino-4-hydroxy-6-hydroxymethyl-7,8-dihydropteridine diphosphate + 4-Aminobenzoate -> Dihydropteroate + Diphosphate in the cytosol. dihydropteroate synthase (EC 2.5.1.15), encoded by 903912.3.2479.peg or 903912.3.304.peg.
- 10-Formyltetrahydrofolate + ATP + 4 L-glutamate -> 10-formyltetrahydrofolate-[Glu](5) + ADP + 3 H2O + H+ + phosphate in the cytosol. Folylpolyglutamate Synthetase (10Fthf) (EC 6.3.2.17), encoded by ACINIS116_RS17185 and ACINIS116_RS17185.
- 7,8-dihydroneopterin 3-triphosphate(4-) + 3 H2O -> Dihydroneopterin + 2 H+ + 3 phosphate in the cytosol. alkaline phosphatase (Dihydroneopterin) (EC 3.1.3.1), encoded by ACINIS116_RS18675.
- Dihydroneopterin -> 2-Amino-4-hydroxy-6-hydroxymethyl-7,8-dihydropteridine + glycolaldehyde in the cytosol. dihydroneopterin aldolase (EC 4.1.2.25), encoded by 903912.3.1884_7.peg.
- 2-Amino-4-hydroxy-6-hydroxymethyl-7,8-dihydropteridine + ATP -> 2-Amino-4-hydroxy-6-hydroxymethyl-7,8-dihydropteridine diphosphate + AMP + H+ in the cytosol. 2-amino-4-hydroxy-6-hydroxymethyldihydropteridine diphosphokinase (EC 2.7.6.3), encoded by 903912.3.1883.peg or 903912.3.2979.peg.
- meso-2,6-Diaminoheptanedioate + H2O + NADP+ <-> H+ + L-2-Amino-6-oxopimelate + NADPH + Ammonium in the cytosol. Meso-diaminopimelate D-dehydrogenase (EC 1.4.1.16), encoded by 903912.3.253.peg.
- 7,8-dihydroneopterin 3-triphosphate(4-) + H2O -> Dihydroneopterin monophosphate + H+ + Diphosphate in the cytosol. Dihydroneopterin triphosphate pyrophosphatase (EC 3.6.1.-), no gene assigned.
- Dihydroneopterin monophosphate + H2O -> Dihydroneopterin + phosphate in the cytosol. Dihydroneopterin monophosphate dephosphorylase (EC 3.6.1.-), no gene assigned.
- 5-formyltetrahydrofolate(2-) + ATP -> ADP + 5,10-Methenyltetrahydrofolate + phosphate in the cytosol. 5-Formethyltetrahydrofolate Cyclo-Ligase (EC 6.3.3.2), encoded by ACINIS116_RS10125.
- H2O + 5,10-Methenyltetrahydrofolate <-> 10-Formyltetrahydrofolate + H+ in the cytosol. Methenyltetrahydrofolate Cyclohydrolase (EC 3.5.4.9), encoded by ACINIS116_RS06140 and ACINIS116_RS06140.
- 10-Formyltetrahydrofolate + H2O -> Formate + H+ + 5,6,7,8-Tetrahydrofolate in the cytosol. formyltetrahydrofolate deformylase (EC 3.5.1.10), encoded by ACINIS116_RS18610.
- 5,10-Methylenetetrahydrofolate + NADP+ <-> 5,10-Methenyltetrahydrofolate + NADPH in the cytosol. Methylenetetrahydrofolate Dehydrogenase (NADP) (EC 1.5.1.5), encoded by ACINIS116_RS06140 and ACINIS116_RS06140.
- 5-Methyltetrahydrofolate + NADP+ <-> 2 H+ + 5,10-Methylenetetrahydrofolate + NADPH in the cytosol. methylenetetrahydrofolate reductase NADPH2 (EC 1.5.1.20), encoded by ACINIS116_RS15145 or ACINIS116_RS10825.
- GTP + H2O -> Formamidopyrimidine nucleoside triphosphate in the cytosol. GTP 7, 8-8, 9-Dihydrolase (EC 3.5.4.16), encoded by ACINIS116_RS15285.
- Formamidopyrimidine nucleoside triphosphate + H2O -> 2,5-Diaminopyrimidine nucleoside triphosphate + Formate + H+ in the cytosol. Formamidopyrimidine Nucleoside Triphosphate 7, 8-8, 9-Dihydrolase (EC 3.5.4.16), encoded by ACINIS116_RS15285.
- 2,5-Diaminopyrimidine nucleoside triphosphate -> 2,5-Diamino-6-(5-triphosphoryl-3,4-trihydroxy-2-oxopentyl)- amino-4-oxopyrimidine in the cytosol. GTP 7, 8-8, 9-Dihydrolase (EC 3.5.4.16), encoded by ACINIS116_RS15285.
- 7,8-dihydroneopterin 3-triphosphate(4-) + H2O -> 2,5-Diamino-6-(5-triphosphoryl-3,4-trihydroxy-2-oxopentyl)- amino-4-oxopyrimidine in the cytosol. 2-Amino-4-Hydroxy-6- (Erythro-1, 2, 3-Trihydroxypropyl) Dihydropteridine Triphosphate 7, 8-8, 9-Dihydrolase (EC 3.5.4.16), encoded by ACINIS116_RS15285.

Genes: 903912.3.181.peg, 903912.3.2164_21.peg, 903912.3.3026_22.peg, ACINIS116_RS18675, 903912.3.253.peg, ACINIS116_RS18640, 903912.3.2858_12.peg, 903912.3.2569_11_19.peg, 903912.3.1884_7.peg, ACINIS116_RS06175, 903912.3.2479.peg, 903912.3.304.peg, ACINIS116_RS17185, ACINIS116_RS10125, ACINIS116_RS18610, 903912.3.1883.peg, 903912.3.2979.peg, ACINIS116_RS15145, ACINIS116_RS10825, ACINIS116_RS06140, ACINIS116_RS15285

Subsystem: Folate metabolism